Alanine and Aspartate Metabolism in an organism or community that the file does not name
Subsystem of iSG_2 (TrinhLab/ctherm-gem), a genome-scale metabolic model of an organism or community that the file does not name. It holds 6 reactions and 14 genes.
The model file names no subsystems; reactions are grouped by the subsystem or pathway that their identifiers have in BiGG, VMH, KEGG or MetaCyc, so a group may be only a fragment of its pathway.

- L-Aspartate + ATP + L-Glutamine + H2O => AMP + L-Asparagine + L-Glutamate + Diphosphate in the cytosol. Asparagine synthase (glutamine-hydrolysing) (EC 6.3.5.4), encoded by asnB or CLO1313_RS10960.
- L-Glutamate + Pyruvate <=> 2-Oxoglutarate + L-Alanine in the cytosol. L-alanine transaminase (EC 2.6.1.2), encoded by CLO1313_RS07420 or CLO1313_RS08370.
- 2-Oxoglutarate + L-Aspartate <=> L-Glutamate + Oxaloacetate in the cytosol. Aspartate transaminase (EC 2.6.1.1), encoded by CLO1313_RS07420 or CLO1313_RS09395 or CLO1313_RS01930 or CLO1313_RS08370.
- L-Alanine => D-Alanine in the cytosol. Alanine racemase (EC 5.1.1.1), encoded by alr or CLO1313_RS07230.
- L-Aspartate + ATP + Ammonia => AMP + L-Asparagine + H+ + Diphosphate in the cytosol. Asparagine synthetase (EC 6.3.1.1, 6.3.5.4), encoded by CLO1313_RS10960 or asnB.
- L-Aspartyl-tRNA(Asn) + ATP + L-Glutamine + H2O => ADP + L-Asparaginyl-tRNA(Asn) + L-Glutamate + Phosphate in the cytosol. Aspartyl-tRNA(Asn) amidotransferase (EC 6.3.5.6), encoded by CLO1313_RS06010 or CLO1313_RS06015 or CLO1313_RS11710 or CLO1313_RS06020 or CLO1313_RS11705 or CLO1313_RS11715.

Genes: alr, CLO1313_RS07230, CLO1313_RS07420, CLO1313_RS08370, asnB, CLO1313_RS10960, CLO1313_RS06010, CLO1313_RS06015, CLO1313_RS11710, CLO1313_RS06020, CLO1313_RS11705, CLO1313_RS11715, CLO1313_RS09395, CLO1313_RS01930